84521.0 (lanl/friendlyNets): genome-scale metabolic model of Dolosicoccus paucivorans
File 84521.0.xml in the GitHub repository lanl/friendlyNets.

The model has 853 reactions, 837 metabolites and 517 genes. Metabolites by compartment: cytosol 747, extracellular space 90.
The model file names no subsystems; reactions are grouped by the subsystem or pathway that their identifiers have in BiGG, VMH, KEGG or MetaCyc, so a group may be only a fragment of its pathway.

Subsystems (reactions, genes):
- Reactions with no subsystem: 177, 165
- Transport: 101, 107
- Exchange and demand reactions: 93, 0
- Purine metabolism: 61, 34
- Pyrimidine metabolism: 44, 29
- Fatty acid biosynthesis: 23, 9
- Glycolysis / Gluconeogenesis: 16, 25
- Porphyrin and chlorophyll metabolism: 16, 2
- Glycine, serine and threonine metabolism: 15, 21
- Amino sugar and nucleotide sugar metabolism: 13, 11
- Nicotinate and nicotinamide metabolism: 13, 9
- Pentose phosphate pathway: 13, 13
- Lysine biosynthesis: 13, 8
- Cysteine and methionine metabolism: 12, 8
- Terpenoid backbone biosynthesis: 12, 7
- Valine, leucine and isoleucine biosynthesis: 11, 9
- Pantothenate and CoA biosynthesis: 10, 7
- Arginine and proline metabolism: 10, 7
- Alanine, aspartate and glutamate metabolism: 10, 7
- Ubiquinone and other terpenoid-quinone biosynthesis: 10, 1
- Folate biosynthesis: 9, 5
- One carbon pool by folate: 9, 6
- biotin biosynthesis I: 9, 3
- Galactose metabolism: 7, 10
- Vitamin B6 metabolism: 7, 6
- Peptidoglycan biosynthesis: 6, 4
- Fatty acid elongation: 6, 1
- Starch and sucrose metabolism: 6, 5
- Fructose and mannose metabolism: 6, 8
- Glycerophospholipid metabolism: 6, 3
- Valine, leucine and isoleucine degradation: 6, 3
- Glutathione metabolism: 4, 5
- Pentose and glucuronate interconversions: 4, 4
- Glycerolipid metabolism: 4, 9
- Inositol phosphate metabolism: 4, 3
- Propanoate metabolism: 4, 6
- Biotin metabolism: 4, 0
- Methane metabolism: 3, 4
- Carbon fixation in photosynthetic organisms: 3, 3
- Streptomycin biosynthesis: 3, 4
- superpathway of chorismate metabolism: 3, 1
- Pyruvate metabolism: 3, 4
- D-Glutamine and D-glutamate metabolism: 3, 3
- ubiquinol-8 biosynthesis (eukaryotic): 3, 0
- mevalonate pathway III (archaea): 3, 0
- Histidine metabolism: 2, 3
- Nitrogen metabolism: 2, 1
- Taurine and hypotaurine metabolism: 2, 2
- Phenylalanine metabolism: 2, 4
- Riboflavin metabolism: 2, 1
- Lipoic acid metabolism: 2, 3
- D-Alanine metabolism: 2, 2
- aerobic respiration I (cytochrome c): 2, 2
- Glyoxylate and dicarboxylate metabolism: 2, 1
- L-methionine biosynthesis I: 2, 0
- Biosynthesis of siderophore group nonribosomal peptides: 1, 1
- S-adenosyl-L-methionine cycle I: 1, 1
- (aminomethyl)phosphonate degradation: 1, 1
- Citrate cycle (TCA cycle): 1, 1
- Fatty Acid Degradation: 1, 1
- L-lysine biosynthesis I: 1, 1
- glycerol degradation I: 1, 1
- Synthesis and degradation of ketone bodies: 1, 1
- superoxide radicals degradation: 1, 1
- rubber biosynthesis: 1, 1
- glycerol degradation V: 1, 4
- heterolactic fermentation: 1, 1
- ATP biosynthesis: 1, 5
- Thiamine metabolism: 1, 1
- superpathway of methylglyoxal degradation: 1, 2
- ophiobolin F biosynthesis: 1, 1
- Sulfur metabolism: 1, 1
- enterobacterial common antigen biosynthesis: 1, 1
- Selenocompound metabolism: 1, 1
- Carbon fixation pathways in prokaryotes: 1, 1
- beta-Alanine metabolism: 1, 2
- Lipopolysaccharide biosynthesis: 1, 2
- 9-decynoate biosynthesis: 1, 2
- sedoheptulose bisphosphate bypass: 1, 2
- pentose phosphate pathway (oxidative branch) I: 1, 1
- pyruvate fermentation to acetate and lactate I: 1, 8
- glycogen degradation I: 1, 1
- Lysine degradation: 1, 0
- Tryptophan metabolism: 1, 0
- L-lysine degradation VII: 1, 0
- poly(ribitol phosphate) wall teichoic acid biosynthesis I (B. subtilis): 1, 0
- trehalose biosynthesis I: 1, 0
- Tyrosine metabolism: 1, 0
- mixed acid fermentation: 1, 0
- L-cysteine degradation II: 1, 0

Biomass reaction biomass: 0.00719528 Siroheme + 0.0544956 L-Tryptophan + 0.00309563 glycerol teichoic acid (n=45), linked, unsubstituted + 0.0251172 Phosphatidylglycerol dioctadecanoyl + 0.00309563 Stearoyllipoteichoic acid (n=24), linked, glucose substituted + 0.0251172 phosphatidylethanolamine dioctadecanoyl + 0.0251172 Stearoylcardiolipin (B. subtilis) + 0.00309563 glycerol teichoic acid (n=45), linked, D-ala substituted + 0.00309563 tcam + 0.00719528 Ca2+ + 0.00309563 Stearoyllipoteichoic acid (n=24), linked, D-alanine substituted + 0.00719528 Cl- + 0.00719528 5-Methyltetrahydrofolate + 0.00309563 glycerol teichoic acid (n=45), linked, glucose substituted + 0.00719528 Co2+ + 0.0116907 dGTP + 0.00719528 S-Adenosyl-L-methionine + 0.409331 Glycine + 0.176189 L-Phenylalanine + RNA transcription + Protein biosynthesis + 0.161028 L-Proline + 0.00719528 Calomide + 0.00719528 Mn2+ + 0.00719528 Tetrahydrofolate + 0.00719528 FAD + 0.0151845 TTP + 0.0424026 GTP + 0.11104 L-Tyrosine + 0.186842 L-Threonine + 0.00309563 Stearoyllipoteichoic acid (n=24), linked, unsubstituted + 0.267561 L-Alanine + 0.00719528 Sulfate + 0.0261242 CTP + 0.261005 L-Glutamine + 41.2914 ATP + 0.00719528 NADP + 0.056954 L-Cysteine + 0.00719528 Fe2+ + 0.00719528 BIOT + 0.193398 L-Arginine + 0.00719528 Heme + 0.00719528 Putrescine + 0.34746 L-Leucine + 0.00719528 UDP-N-acetylglucosamine + 0.00719528 CoA + 0.00719528 ACP + 0.00719528 Spermidine + 0.00309563 Stearoyllipoteichoic acid (n=24), linked, N-acetyl-D-glucosamine + 0.148326 L-Aspartate + 0.00719528 TPP + 0.00719528 Mg + 0.00309563 Bactoprenyl diphosphate + 0.00719528 NAD + DNA replication + 0.261005 L-Glutamate + 0.00309563 Peptidoglycan polymer (n subunits) + 0.0151845 dATP + 0.00719528 FMN + 0.00719528 K+ + 0.216753 L-Serine + 0.00719528 GSH + 0.00719528 Zn2+ + 0.00719528 Menaquinone 8 + 0.307716 L-Valine + 0.148326 L-Asparagine + 41.257 H+ + 0.0819482 L-Histidine + 0.113498 L-Methionine + 0.0116907 dCTP + 0.00719528 Riboflavin + 0.270429 L-Isoleucine + 0.0282247 UTP + 0.00719528 fe3 + 0.323695 L-Lysine + 0.00719528 10-Formyltetrahydrofolate + 0.00719528 Ubiquinone-8 + 0.00719528 Cu2+ + 0.00719528 Pyridoxal phosphate + 0.00719528 2-Demethylmenaquinone 8 => 0.00719528 Cobinamide + 0.00719528 Dimethylbenzimidazole + Biomass + 41.2498 Phosphate + 0.00719528 apo-ACP + 41.257 ADP + 0.0123825 Peptidoglycan polymer (n-1 subunits) + 45.354 H2O + 0.184897 PPi